Exchange and demand reactions in an organism or community that the file does not name
Subsystem of Eubacterium_SEED_model (itsamit/BovineGut), a genome-scale metabolic model of an organism or community that the file does not name. It holds 93 reactions.

Boundary reactions, extracellular_0, both ways: H+; Fumarate; Succinate; L-methionine R-oxide; Pb; L-alanylglycine; ala-L-Thr-L; ala-L-glu-L; Salicin; L-Proline; Na+; Cd2+; Cbl; GLUM; D-Fructose; H2O; L-Glutamate; Cu2+; D-Mannitol; chromate; Cys-Gly; NH3; Maltose; Nicotinamide ribonucleotide; Gly-Met; Phosphate; L-Methionine; Zn2+; ala-L-asp-L; Sucrose; Dulcose; Gly-Phe; Xylose; D-Methionine; N-Acetyl-D-glucosamine; Gly-Cys; Ursin; Gly-Gln; Riboflavin; L-Arabinose; Amylotriose; Sorbitol; Vitamin B12r; Mg; D-Mannose; Thyminose; Arsenate; Gly-Tyr; fe3; Co2+; L-Methionine S-oxide; Hg2+; Ala-Leu; gly-asp-L; D-Glucose; TRHL; D-Ribose; HYXN; gly-pro-L; Sulfate; Maltohexaose; Gly-Leu; BIOT; K+; O2; Vitamin B12; gly-glu-L; Ala-Gln; Uracil; Arsenite; met-L-ala-L; gly-asn-L; Ala-His; CO2; Menaquinone 7; Mn2+; ocdca; PAN; L-Isoleucine; L-Tryptophan; Spermidine; Ca2+; Thiamin; meso-2,6-Diaminopimelate; Folate; Cl-; Heme; N2.
Boundary reactions, cytosol_0, both ways: 4-5-dihydroxy-2-3-pentanedione; glycogen(n-1); Biomass.
Boundary reactions, extracellular_0, leaves the system: Butyrate; Cellulose.